bin.1.orig (franciscozorrilla/metaGEM): Vitamins and Cofactor Biosynthesis
Organism: an organism or community that the file does not name
3 reactions and 2 genes.
The model file names no subsystems; reactions are grouped by the subsystem or pathway that their identifiers have in BiGG, VMH, KEGG or MetaCyc, so a group may be only a fragment of its pathway.

1. 2C-methyl-D-erythritol 2,4 cyclodiphosphate dehydratase (MECDPDH4)
   2-C-methyl-D-erythritol 2,4-cyclodiphosphate + H+ + Ferredoxin (reduced form 4:2) → 1-hydroxy-2-methyl-2-(E)-butenyl 4-diphosphate + H2O + Ferredoxin (oxidized form 4:2)  (cytosol)
   Genes: NODE_6304_length_1228_cov_1_710997

2. 5,10-methylenetetrahydrofolate reductase (FADH2) (MTHFR), EC 1.7.99.5
   FADH2 + H+ + 5,10-Methylenetetrahydrofolate → 5-Methyltetrahydrofolate + FAD  (cytosol)

3. Phosphopantothenate-cysteine ligase (PPNCL), EC 6.3.2.5
   D-4'-Phosphopantothenate + CTP + L-Cysteine → N-((R)-4-Phosphopantothenoyl)-L-cysteine + CDP + H+ + Phosphate  (cytosol)
   Genes: NODE_1526_length_2782_cov_2_824349